KBase model GCF_000265385.1: genome-scale metabolic model of Aequorivita sublithincola DSM 14238

The model has 928 reactions, 914 metabolites and 557 genes. Metabolites by compartment: cytosol 854, extracellular space 60.
The model file names no subsystems; reactions are grouped by the subsystem or pathway that their identifiers have in BiGG, VMH, KEGG or MetaCyc, so a group may be only a fragment of its pathway.

Subsystems (reactions, genes):
- Reactions with no subsystem: 190, 171
- Exchange and demand reactions: 61, 0
- Purine metabolism: 50, 34
- Transport: 49, 20
- Pyrimidine metabolism: 45, 36
- Glycerophospholipid metabolism: 40, 7
- Fatty acid biosynthesis: 29, 20
- Valine, leucine and isoleucine degradation: 23, 19
- Porphyrin and chlorophyll metabolism: 23, 11
- Glycine, serine and threonine metabolism: 18, 21
- Lipopolysaccharide biosynthesis: 18, 13
- Fatty acid elongation: 17, 7
- Phenylalanine, tyrosine and tryptophan biosynthesis: 17, 15
- Folate biosynthesis: 16, 14
- Glycolysis / Gluconeogenesis: 15, 16
- Ubiquinone and other terpenoid-quinone biosynthesis: 15, 10
- Histidine metabolism: 15, 14
- Alanine, aspartate and glutamate metabolism: 13, 18
- Arginine and proline metabolism: 13, 7
- Citrate cycle (TCA cycle): 11, 10
- Cysteine and methionine metabolism: 11, 13
- Nicotinate and nicotinamide metabolism: 11, 13
- Terpenoid backbone biosynthesis: 10, 5
- Lipopolysaccharide Biosynthesis / Recycling: 10, 0
- Pantothenate and CoA biosynthesis: 9, 6
- Riboflavin metabolism: 9, 5
- Tryptophan metabolism: 9, 7
- Amino sugar and nucleotide sugar metabolism: 9, 12
- Lysine biosynthesis: 8, 5
- Pentose phosphate pathway: 8, 8
- Vitamin B6 metabolism: 7, 7
- One carbon pool by folate: 7, 4
- Peptidoglycan biosynthesis: 5, 4
- Oxidative Phosphorylation: 5, 8
- Phenylalanine metabolism: 5, 6
- Inorganic Ion Transport and Metabolism: 5, 3
- Transport, Inner Membrane: 5, 5
- Streptomycin biosynthesis: 4, 10
- Thiamine metabolism: 4, 3
- Nitrogen metabolism: 4, 4
- beta-Alanine metabolism: 4, 5
- Glyoxylate and dicarboxylate metabolism: 4, 6
- Propanoate metabolism: 4, 1
- Fructose and mannose metabolism: 4, 4
- Pyruvate metabolism: 3, 3
- Carotenoid biosynthesis: 3, 1
- Methane metabolism: 3, 3
- Fatty Acid Degradation: 3, 7
- Lysine degradation: 3, 4
- Citric Acid Cycle: 3, 3
- D-Glutamine and D-glutamate metabolism: 3, 3
- Glutathione metabolism: 3, 6
- Cofactor and Prosthetic Group Biosynthesis: 3, 3
- Transport, Vacuolar: 2, 1
- Transport, Outer Membrane Porin: 2, 6
- Carbon fixation in photosynthetic organisms: 2, 3
- Aminobenzoate degradation: 2, 2
- Galactose metabolism: 2, 5
- superpathway of chorismate metabolism: 2, 3
- Tyrosine metabolism: 2, 2
- Butanoate metabolism: 2, 2
- aerobic respiration I (cytochrome c): 2, 4
- Synthesis and degradation of ketone bodies: 2, 3
- long-chain fatty acid activation: 2, 1
- D-Alanine metabolism: 2, 0
- Lipid A-core biosynthesis (E. coli K-12): 2, 0
- Benzoate degradation: 1, 2
- Cysteine Metabolism: 1, 2
- superpathway of (Kdo)2-lipid A biosynthesis: 1, 1
- (aminomethyl)phosphonate degradation: 1, 1
- Methionine Metabolism: 1, 2
- Purine and Pyrimidine Biosynthesis: 1, 1
- poly(ribitol phosphate) wall teichoic acid biosynthesis I (B. subtilis): 1, 1
- Cyanoamino acid metabolism: 1, 1
- Transport, periplasmatic: 1, 1
- Lipoic acid metabolism: 1, 1
- superoxide radicals degradation: 1, 2
- TCA cycle VII (acetate-producers): 1, 1
- rubber biosynthesis: 1, 1
- Valine, leucine and isoleucine biosynthesis: 1, 1
- ATP biosynthesis: 1, 6
- pyruvate to cytochrome bo oxidase electron transfer: 1, 1
- Valine, leucine, and isoleucine metabolism: 1, 2
- Carbon fixation pathways in prokaryotes: 1, 2
- Pentose and glucuronate interconversions: 1, 1
- superpathway of cytosolic glycolysis (plants), pyruvate dehydrogenase and TCA cycle: 1, 3
- Channel-type facilitator: 1, 4
- Styrene degradation: 1, 1
- Nucleotide Metabolism: 1, 1
- superpathway of histidine, purine, and pyrimidine biosynthesis: 1, 1
- sedoheptulose bisphosphate bypass: 1, 1
- superpathway of purine nucleotides de novo biosynthesis II: 1, 1
- Fatty acid activation: 1, 1
- Glycerolipid metabolism: 1, 1
- Transport, extracellular: 1, 0
- Alternate Carbon Metabolism: 1, 0
- L-lysine biosynthesis I: 1, 0
- Lipids: 1, 0
- Teichoic acid biosynthesis: 1, 0
- Threonine and Lysine Metabolism: 1, 0
- Fatty acid synthesis: 1, 0
- Toluene degradation: 1, 0

Biomass reaction GramNegativeBiomass auto biomass: 35.5403 H2O + 40.1102 ATP + 0.00309647 NAD + 0.00309647 NADP + 0.00309647 CoA + 0.00309647 FAD + 0.00309647 Pyridoxal phosphate + 0.00309647 S-Adenosyl-L-methionine + 0.219088 L-Glutamate + 0.00309647 Heme + 0.00309647 Mn2+ + 0.50987 Glycine + 0.00309647 Zn2+ + 0.427934 L-Alanine + 0.135407 GTP + 0.285438 L-Lysine + 0.200831 L-Aspartate + 0.00309647 GSH + 0.00309647 Sulfate + 0.246697 L-Arginine + 0.0841036 CTP + 0.219088 L-Glutamine + 0.179456 L-Serine + 0.00309647 TPP + 0.00309647 Cu2+ + 0.127801 L-Methionine + 0.0908319 UTP + 0.00309647 Ca2+ + 0.0472019 L-Tryptophan + 0.154519 L-Phenylalanine + 0.120677 L-Tyrosine + 0.0761465 L-Cysteine + 0.00309647 Tetrahydrofolate + 0.00309647 Cl- + 0.375389 L-Leucine + 0.0204453 dATP + 0.00309647 Putrescine + 0.0792636 L-Histidine + 0.184355 L-Proline + 0.200831 L-Asparagine + 0.00309647 Co2+ + 0.352233 L-Valine + 0.211073 L-Threonine + 0.00309647 Calomide + 0.00309647 10-Formyltetrahydrofolate + 0.00309647 K+ + 0.00309647 Riboflavin + 0.0116006 dGTP + 0.00309647 Mg + 0.00309647 Spermidine + 0.241799 L-Isoleucine + 0.00309647 5-Methyltetrahydrofolate + 0.0116006 dCTP + 0.0204453 TTP + 0.00309647 Siroheme + 0.0250106 Bactoprenyl diphosphate + 0.00309647 Fe2+ + 0.00309647 fe3 + 0.00309647 ACP + 0.00309647 2-Demethylmenaquinone 8 + 0.0250106 core oligosaccharide lipid A + 0.00309647 Menaquinone 8 + 0.010648 phosphatidylethanolamine dioctadecanoyl + 0.010648 Phosphatidylglycerol dioctadecanoyl + 0.00309647 Ubiquinone-8 + 0.0250106 Peptidoglycan polymer (n subunits) + 0.010648 Diisoheptadecanoylphosphatidylethanolamine + 0.010648 Dianteisoheptadecanoylphosphatidylethanolamine + 0.010648 Diisoheptadecanoylphosphatidylglycerol + 0.010648 Dianteisoheptadecanoylphosphatidylglycerol + 0.010648 Stearoylcardiolipin (B. subtilis) + 0.010648 Isoheptadecanoylcardiolipin (B. subtilis) + 0.010648 Anteisoheptadecanoylcardiolipin (B. subtilis) + Protein biosynthesis + DNA replication + RNA transcription => 40 ADP + 39.9969 Phosphate + 0.48461 PPi + 40 H+ + 0.00309647 Dimethylbenzimidazole + 0.00309647 Cobinamide + Biomass + 0.00309647 apo-ACP + 0.0250106 Peptidoglycan polymer (n-1 subunits)